# Aminoacyl-tRNA biosynthesis - Staphylococcus aureus subsp. aureus COL (MRSA)
KEGG pathway sac00970
Organism: Staphylococcus aureus subsp. aureus COL (MRSA) (Prokaryotes > Bacteria > Bacilli > Staphylococcus)
Projected from a reference pathway through KEGG orthologs, so not all of it need apply to this organism.
Class: Genetic Information Processing > Translation

Reactions
  L-Tyrosine => L-Tyrosyl-tRNA(Tyr). ATP + L-Tyrosine + tRNA(Tyr) <=> AMP + Diphosphate + L-Tyrosyl-tRNA(Tyr) (R02918, EC 6.1.1.1). Catalysed by tyrosyl-tRNA synthetase: tyrS (SACOL1778).
  L-Alanine => L-Alanyl-tRNA. ATP + L-Alanine + tRNA(Ala) <=> AMP + Diphosphate + L-Alanyl-tRNA (R03038, EC 6.1.1.7). Catalysed by alanyl-tRNA synthetase: alaS (SACOL1673).
  L-Arginine => L-Arginyl-tRNA(Arg). ATP + L-Arginine + tRNA(Arg) <=> AMP + Diphosphate + L-Arginyl-tRNA(Arg) (R03646, EC 6.1.1.19). Catalysed by arginyl-tRNA synthetase: argS (SACOL0663).
  L-Asparagine => L-Asparaginyl-tRNA(Asn). ATP + L-Asparagine + tRNA(Asn) <=> AMP + Diphosphate + L-Asparaginyl-tRNA(Asn) (R03648, EC 6.1.1.22). Catalysed by asparaginyl-tRNA synthetase: asnS (SACOL1494).
  L-Asparaginyl-tRNA(Asn) => L-Aspartyl-tRNA(Asn). L-Asparaginyl-tRNA(Asn) + L-Glutamate + Orthophosphate + ADP <=> L-Aspartyl-tRNA(Asn) + L-Glutamine + ATP + H2O (R04212, EC 6.3.5.6). Catalysed by aspartyl-tRNA(Asn)/glutamyl-tRNA(Gln) amidotransferase subunit A: gatA (SACOL1961); aspartyl-tRNA(Asn)/glutamyl-tRNA(Gln) amidotransferase subunit B: gatB (SACOL1960); aspartyl-tRNA(Asn)/glutamyl-tRNA(Gln) amidotransferase subunit C: gatC (SACOL1962).
  L-Cysteine => L-Cysteinyl-tRNA(Cys). ATP + L-Cysteine + tRNA(Cys) <=> AMP + Diphosphate + L-Cysteinyl-tRNA(Cys) (R03650, EC 6.1.1.16). Catalysed by cysteinyl-tRNA synthetase: cysS (SACOL0576).
  L-Glutamate => L-Glutamyl-tRNA(Gln). ATP + L-Glutamate + tRNA(Gln) <=> AMP + Diphosphate + L-Glutamyl-tRNA(Gln) (R03651, EC 6.1.1.24). Catalysed by nondiscriminating glutamyl-tRNA synthetase: gltX (SACOL0574).
  Glutaminyl-tRNA => L-Glutamyl-tRNA(Gln). Glutaminyl-tRNA + L-Glutamate + Orthophosphate + ADP <=> L-Glutamyl-tRNA(Gln) + L-Glutamine + ATP + H2O (R03905, EC 6.3.5.7). Catalysed by aspartyl-tRNA(Asn)/glutamyl-tRNA(Gln) amidotransferase subunit A: gatA; aspartyl-tRNA(Asn)/glutamyl-tRNA(Gln) amidotransferase subunit B: gatB; aspartyl-tRNA(Asn)/glutamyl-tRNA(Gln) amidotransferase subunit C: gatC.
  Glycine => Glycyl-tRNA(Gly). ATP + Glycine + tRNA(Gly) <=> AMP + Diphosphate + Glycyl-tRNA(Gly) (R03654, EC 6.1.1.14). Catalysed by glycyl-tRNA synthetase: glyS (SACOL1622).
  L-Histidine => L-Histidyl-tRNA(His). ATP + L-Histidine + tRNA(His) <=> AMP + Diphosphate + L-Histidyl-tRNA(His) (R03655, EC 6.1.1.21). Catalysed by histidyl-tRNA synthetase: hisS (SACOL1686).
  L-Isoleucine => L-Isoleucyl-tRNA(Ile). ATP + L-Isoleucine + tRNA(Ile) <=> AMP + Diphosphate + L-Isoleucyl-tRNA(Ile) (R03656, EC 6.1.1.5). Catalysed by isoleucyl-tRNA synthetase: ileS (SACOL1206).
  L-Leucine => L-Leucyl-tRNA. ATP + L-Leucine + tRNA(Leu) <=> AMP + Diphosphate + L-Leucyl-tRNA (R03657, EC 6.1.1.4). Catalysed by leucyl-tRNA synthetase: leuS (SACOL1808).
  L-Lysine => L-Lysyl-tRNA. ATP + L-Lysine + tRNA(Lys) <=> AMP + Diphosphate + L-Lysyl-tRNA (R03658, EC 6.1.1.6). Catalysed by lysyl-tRNA synthetase, class II: lysS (SACOL0562).
  L-Methionine => L-Methionyl-tRNA. ATP + L-Methionine + tRNA(Met) <=> AMP + Diphosphate + L-Methionyl-tRNA (R03659, EC 6.1.1.10). Catalysed by methionyl-tRNA synthetase: metS (SACOL0533).
  L-Methionyl-tRNA + 10-Formyltetrahydrofolate <=> Tetrahydrofolate + N-Formylmethionyl-tRNA (R03940, EC 2.1.2.9). Catalysed by methionyl-tRNA formyltransferase: fmt (SACOL1228).
  L-Phenylalanine => L-Phenylalanyl-tRNA(Phe). ATP + L-Phenylalanine + tRNA(Phe) <=> AMP + Diphosphate + L-Phenylalanyl-tRNA(Phe) (R03660, EC 6.1.1.20). Catalysed by phenylalanyl-tRNA synthetase alpha chain: pheS (SACOL1148); phenylalanyl-tRNA synthetase beta chain: pheT (SACOL1149).
  L-Proline => L-Prolyl-tRNA(Pro). ATP + L-Proline + tRNA(Pro) <=> AMP + Diphosphate + L-Prolyl-tRNA(Pro) (R03661, EC 6.1.1.15). Catalysed by prolyl-tRNA synthetase: proS (SACOL1282).
  L-Serine => L-Seryl-tRNA(Ser). ATP + L-Serine + tRNA(Ser) <=> AMP + Diphosphate + L-Seryl-tRNA(Ser) (R03662, EC 6.1.1.11). Catalysed by seryl-tRNA synthetase: serS (SACOL0009).
  L-Threonine => L-Threonyl-tRNA(Thr). ATP + L-Threonine + tRNA(Thr) <=> AMP + Diphosphate + L-Threonyl-tRNA(Thr) (R03663, EC 6.1.1.3). Catalysed by threonyl-tRNA synthetase: thrS (SACOL1729).
  L-Tryptophan => L-Tryptophanyl-tRNA(Trp). ATP + L-Tryptophan + tRNA(Trp) <=> AMP + Diphosphate + L-Tryptophanyl-tRNA(Trp) (R03664, EC 6.1.1.2). Catalysed by tryptophanyl-tRNA synthetase: trpS (SACOL1001).
  L-Valine => L-Valyl-tRNA(Val). ATP + L-Valine + tRNA(Val) <=> AMP + Diphosphate + L-Valyl-tRNA(Val) (R03665, EC 6.1.1.9). Catalysed by valyl-tRNA synthetase: valS (SACOL1710).
  L-Aspartate => L-Aspartyl-tRNA(Asp). tRNA(Asp) + L-Aspartate + ATP <=> L-Aspartyl-tRNA(Asp) + Diphosphate + AMP (R05577, EC 6.1.1.12). Catalysed by aspartyl-tRNA synthetase: aspS (SACOL1685).
  L-Glutamate => L-Glutamyl-tRNA(Glu). tRNA(Glu) + L-Glutamate + ATP <=> L-Glutamyl-tRNA(Glu) + Diphosphate + AMP (R05578, EC 6.1.1.24). Catalysed by nondiscriminating glutamyl-tRNA synthetase: gltX.
  L-Serine => L-Seryl-tRNA(Sec). ATP + L-Serine + tRNA(Sec) <=> AMP + Diphosphate + L-Seryl-tRNA(Sec) (R08218, EC 6.1.1.11). Catalysed by seryl-tRNA synthetase: serS.

Other genes on the map
  SACOL_tRNA-Ala-2: tRNA-Ala [K14218]
  SACOL_tRNA-Ala-3: tRNA-Ala [K14218]
  SACOL_tRNA-Ala-1: tRNA-Ala [K14218]
  SACOL_tRNA-Arg-2: tRNA-Arg [K14219]
  SACOL_tRNA-Arg-1: tRNA-Arg [K14219]
  SACOL_tRNA-Arg-3: tRNA-Arg [K14219]
  SACOL_tRNA-Asn-1: tRNA-Asn [K14220]
  SACOL_tRNA-Asn-3: tRNA-Asn [K14220]
  SACOL_tRNA-Asn-2: tRNA-Asn [K14220]
  SACOL_tRNA-Asp-2: tRNA-Asp [K14221]
  SACOL_tRNA-Asp-4: tRNA-Asp [K14221]
  SACOL_tRNA-Asp-3: tRNA-Asp [K14221]
  SACOL_tRNA-Asp-1: tRNA-Asp [K14221]
  SACOL_tRNA-Cys-1: tRNA-Cys [K14222]
  SACOL_tRNA-Gln-2: tRNA-Gln [K14223]
  SACOL_tRNA-Gln-1: tRNA-Gln [K14223]
  SACOL_tRNA-Glu-1: tRNA-Glu [K14224]
  SACOL_tRNA-Glu-2: tRNA-Glu [K14224]
  SACOL_tRNA-Glu-3: tRNA-Glu [K14224]
  SACOL_tRNA-Gly-3: tRNA-Gly [K14225]
  SACOL_tRNA-Gly-2: tRNA-Gly [K14225]
  SACOL_tRNA-Gly-1: tRNA-Gly [K14225]
  SACOL_tRNA-Gly-4: tRNA-Gly [K14225]
  SACOL_tRNA-Pseudo: tRNA-OTHER [K14225]
  SACOL_tRNA-His-1: tRNA-His [K14226]
  SACOL_tRNA-His-2: tRNA-His [K14226]
  SACOL_tRNA-Ile-1: tRNA-Ile [K14227]
  SACOL_tRNA-Ile-2: tRNA-Ile [K14227]
  SACOL_tRNA-Leu-1: tRNA-Leu [K14228]
  SACOL_tRNA-Leu-2: tRNA-Leu [K14228]
  SACOL_tRNA-Leu-3: tRNA-Leu [K14228]
  SACOL_tRNA-Leu-4: tRNA-Leu [K14228]
  SACOL_tRNA-Lys-1: tRNA-Lys [K14229]
  SACOL_tRNA-Lys-2: tRNA-Lys [K14229]
  SACOL_tRNA-Met-4: tRNA-Met [K14230]
  SACOL_tRNA-Met-1: tRNA-Met [K14230]
  SACOL_tRNA-Met-2: tRNA-Met [K14230]
  SACOL_tRNA-Met-3: tRNA-Met [K14230]
  SACOL_tRNA-Phe-1: tRNA-Phe [K14231]
  SACOL_tRNA-Phe-2: tRNA-Phe [K14231]
  SACOL_tRNA-Pro-1: tRNA-Pro [K14232]
  SACOL_tRNA-Ser-1: tRNA-Ser [K14233]
  SACOL_tRNA-Ser-5: tRNA-Ser [K14233]
  SACOL_tRNA-Ser-4: tRNA-Ser [K14233]
  SACOL_tRNA-Ser-2: tRNA-Ser [K14233]
  SACOL_tRNA-Ser-3: tRNA-Ser [K14233]
  SACOL_tRNA-Thr-1: tRNA-Thr [K14234]
  SACOL_tRNA-Thr-2: tRNA-Thr [K14234]
  SACOL_tRNA-Trp-1: tRNA-Trp [K14235]
  SACOL_tRNA-Tyr-2: tRNA-Tyr [K14236]
  SACOL_tRNA-Tyr-1: tRNA-Tyr [K14236]
  SACOL_tRNA-Val-1: tRNA-Val [K14237]
  SACOL_tRNA-Val-2: tRNA-Val [K14237]
